AraGEM (desmondlun/MOST): Carotenoid biosynthesis - General
Organism: Arabidopsis thaliana
17 reactions and 6 genes.

reaction | equation | compartment | EC | gene rule | PMID
R07530_c: BETA-OHASE 1 (BETA-HYDROXYLASE 1); beta-carotene hydroxylase | alpha-Carotene → Zeinoxanthin | cytosol | 1.14.13.- | BETA-OHASE 1 [AT4G25700] or BETA-OHASE 2 [AT5G52570] | -
R07531_c: LUT1 (LUTEIN DEFICIENT 1); oxygen binding  [SP:tr:Q6TBX7_ARATH] | Zeinoxanthin → Lutein | cytosol | - | LUT1 [AT3G53130] | -
R07554_c: BETA-OHASE 1 (BETA-HYDROXYLASE 1); beta-carotene hydroxylase | (2'S)-Deoxymyxol 2'-(2,4-di-O-methyl-alpha-L-fucoside) → (3R,2'S)-Myxol 2'-(2,4-di-O-methyl-alpha-L-fucoside) | cytosol | 1.14.13.- | BETA-OHASE 1 [AT4G25700] or BETA-OHASE 2 [AT5G52570] | -
R07556_c: BETA-OHASE 1 (BETA-HYDROXYLASE 1); beta-carotene hydroxylase | (2'S)-Deoxymyxol 2'-alpha-L-fucoside → (3R,2'S)-Myxol 2'-alpha-L-fucoside | cytosol | 1.14.13.- | BETA-OHASE 1 [AT4G25700] or BETA-OHASE 2 [AT5G52570] | -
R07558_c: BETA-OHASE 1 (BETA-HYDROXYLASE 1); beta-carotene hydroxylase | beta-Carotene → beta-Cryptoxanthin | cytosol | 1.14.13.- | BETA-OHASE 1 [AT4G25700] or BETA-OHASE 2 [AT5G52570] | -
R07559_c: BETA-OHASE 1 (BETA-HYDROXYLASE 1); beta-carotene hydroxylase | beta-Cryptoxanthin → Zeaxanthin | cytosol | 1.14.13.- | BETA-OHASE 1 [AT4G25700] or BETA-OHASE 2 [AT5G52570] | -
R07561_c: BETA-OHASE 1 (BETA-HYDROXYLASE 1); beta-carotene hydroxylase | Echinenone → 3'-Hydroxyechinenone | cytosol | 1.14.13.- | BETA-OHASE 1 [AT4G25700] or BETA-OHASE 2 [AT5G52570] | -
R07569_c: BETA-OHASE 1 (BETA-HYDROXYLASE 1); beta-carotene hydroxylase | 3'-Hydroxyechinenone → Adonixanthin | cytosol | 1.14.13.- | BETA-OHASE 1 [AT4G25700] or BETA-OHASE 2 [AT5G52570] | -
R07562_c: BETA-OHASE 1 (BETA-HYDROXYLASE 1); beta-carotene hydroxylase | Echinenone → 3-Hydroxyechinenone | cytosol | 1.14.13.- | BETA-OHASE 1 [AT4G25700] or BETA-OHASE 2 [AT5G52570] | -
R07570_c: BETA-OHASE 1 (BETA-HYDROXYLASE 1); beta-carotene hydroxylase | 3-Hydroxyechinenone → Adonixanthin | cytosol | 1.14.13.- | BETA-OHASE 1 [AT4G25700] or BETA-OHASE 2 [AT5G52570] | -
R07568_c: BETA-OHASE 1 (BETA-HYDROXYLASE 1); beta-carotene hydroxylase | Canthaxanthin → Phoenicoxanthin | cytosol | 1.14.13.- | BETA-OHASE 1 [AT4G25700] or BETA-OHASE 2 [AT5G52570] | -
R07572_c: BETA-OHASE 1 (BETA-HYDROXYLASE 1); beta-carotene hydroxylase | Phoenicoxanthin → Astaxanthin | cytosol | 1.14.13.- | BETA-OHASE 1 [AT4G25700] or BETA-OHASE 2 [AT5G52570] | -
R07840_c: LUT2 (LUTEIN DEFICIENT 2); lycopene epsilon cyclase | delta-Carotene → epsilon-Carotene | cytosol | 1.14.-.- | LUT2 [AT5G57030] | -
R07850_c: LUT1 (LUTEIN DEFICIENT 1); oxygen binding  [SP:tr:Q6TBX7_ARATH] | alpha-Carotene → alpha-Cryptoxanthin | cytosol | - | LUT1 [AT3G53130] | -
R07851_c: BETA-OHASE 1 (BETA-HYDROXYLASE 1); beta-carotene hydroxylase | alpha-Cryptoxanthin → Lutein | cytosol | 1.14.13.- | BETA-OHASE 1 [AT4G25700] or BETA-OHASE 2 [AT5G52570] | -
R07856_c: LYC (LYCOPENE CYCLASE); lycopene beta cyclase | beta-Zeacarotene → 7,8-Dihydro-beta-carotene | cytosol | 1.14.-.- | LYC [AT3G10230] | -
R07916_c: PSY (PHYTOENE SYNTHASE); geranylgeranyl-diphosphate geranylgeranyltransferase | Geranylgeranyl diphosphate → Phytoene | cytosol | 2.5.1.32 | PSY [AT5G17230] | -